PlantCoreMetabolism v1.3.0 (cropsinsilico/tissue-specific-FBA-models): C4photosyntheticcarbonassimilationcycle
Organism: an organism or community that the file does not name
5 reactions and 33 genes.

reaction | equation | compartment | EC | gene rule | PMID
MALIC_NADP_RXN_p: MALIC-NADP-RXN:Malate dehydrogenase (oxaloacetate decarboxylating) (NADP+) | L-Malate + NADP → CARBON-DIOXIDE + Pyruvate + NADPH | plastid | 1.1.1.40 | Glyma.16G077800 or Glyma.01G008500 or Glyma.18G261800 or Glyma.08G201200 or Glyma.15G019300 or Glyma.08G034300 or Glyma.05G227400 or Glyma.13G354900 or Glyma.15G204400 or Glyma.04G086300 or Glyma.18G124100 or Glyma.06G087800 or Glyma.15G241700 or Glyma.07G015700 | -
PYRUVATEORTHOPHOSPHATE_DIKINASE_RXN_p: PYRUVATEORTHOPHOSPHATE-DIKINASE-RXN:Pyruvate,phosphate dikinase | Pi + Pyruvate + 0.9 ATP + 0.1 aATP → AMP + PHOSPHO-ENOL-PYRUVATE + 1.55 H+ + 0.55 PPi + 0.45 bPPI | plastid | 2.7.9.1 | Glyma.06G252400 or Glyma.17G020600 or Glyma.07G253700 | -
MALIC_NADP_RXN_c: MALIC-NADP-RXN:Malate dehydrogenase (oxaloacetate decarboxylating) (NADP+) | L-Malate + NADP → Pyruvate + NADPH + CARBON-DIOXIDE | cytoplasm | 1.1.1.40 | Glyma.16G077800 or Glyma.01G008500 or Glyma.18G261800 or Glyma.08G201200 or Glyma.15G019300 or Glyma.08G034300 or Glyma.05G227400 or Glyma.13G354900 or Glyma.15G204400 or Glyma.04G086300 or Glyma.18G124100 or Glyma.06G087800 or Glyma.15G241700 or Glyma.07G015700 | -
PYRUVATEORTHOPHOSPHATE_DIKINASE_RXN_c: PYRUVATEORTHOPHOSPHATE-DIKINASE-RXN:Pyruvate,phosphate dikinase | 0.7 Pi + Pyruvate + 0.3 aPi + 0.35 aATP + 0.65 ATP → PHOSPHO-ENOL-PYRUVATE + 1.3 H+ + 0.65 PPi + 0.35 aPPI + AMP | cytoplasm | 2.7.9.1 | Glyma.06G252400 or Glyma.17G020600 or Glyma.07G253700 | -
PEPCARBOX_RXN_c: PEPCARBOX-RXN:Phosphoenolpyruvate carboxylase | H2CO3 + 0.3 H+ + PHOSPHO-ENOL-PYRUVATE → OXALACETIC_ACID + 0.7 Pi + 0.3 aPi | cytoplasm | 4.1.1.31 | Glyma.06G229900 or Glyma.12G210600 or Glyma.02G118400 or Glyma.06G277500 or Glyma.10G205500 or Glyma.13G290700 or Glyma.02G117700 or Glyma.13G270400 or Glyma.01G091000 or Glyma.02G117600 or Glyma.02G130700 or Glyma.02G118200 or Glyma.02G117900 or Glyma.12G161300 or Glyma.02G117500 or Glyma.12G229400 | -